Cardiolipin Biosynthesis CL(16:0/18:0/18:0/18:2(9Z,12Z)) (SMP0083556, PW084574)

Organism: Caenorhabditis elegans
Category: Metabolic

Summary
Cardiolipin (CL) is an important component of the inner mitochondrial membrane where it constitutes about 20% of the total lipid composition. It is essential for the optimal function of numerous enzymes that are involved in mitochondrial energy metabolism (Wikipedia). Cardiolipin biosynthesis occurs mainly in the mitochondria, but there also exists an alternative synthesis route for CDP-diacylglycerol that takes place in the endoplasmic reticulum. This second route may supplement this pathway. All membrane-localized enzymes are coloured dark green in the image. First, dihydroxyacetone phosphate (or glycerone phosphate) from glycolysis is used by the cytosolic enzyme glycerol-3-phosphate dehydrogenase [NAD(+)] to synthesize sn-glycerol 3-phosphate. Second, the mitochondrial outer membrane enzyme glycerol-3-phosphate acyltransferase esterifies an acyl-group to the sn-1 position of sn-glycerol 3-phosphate to form 1-acyl-sn-glycerol 3-phosphate (lysophosphatidic acid or LPA). Third, the enzyme 1-acyl-sn-glycerol-3-phosphate acyltransferase converts LPA into phosphatidic acid (PA or 1,2-diacyl-sn-glycerol 3-phosphate) by esterifying an acyl-group to the sn-2 position of the glycerol backbone. PA is then transferred to the inner mitochondrial membrane to continue cardiolipin synthesis. Fourth, magnesium-dependent phosphatidate cytidylyltransferase catalyzes the conversion of PA into CDP-diacylglycerol. Fifth, CDP-diacylglycerol--glycerol-3-phosphate 3-phosphatidyltransferase synthesizes phosphatidylglycerophosphate (PGP). Sixth, phosphatidylglycerophosphatase and protein-tyrosine phosphatase dephosphorylates PGP to form phosphatidylglycerol (PG). Last, cardiolipin synthase catalyzes the synthesis of cardiolipin by transferring a phosphatidyl group from a second CDP-diacylglycerol to PG.

Steps
1. NADH + Dihydroxyacetone phosphate + Hydrogen Ion => NAD + Glycerol 3-phosphate; enzyme: Glycerol-3-phosphate dehydrogenase [NAD(+)], cytoplasmic (gpdh-2)
2. Palmityl-CoA + Glycerol 3-phosphate => Coenzyme A + LPA(16:0/0:0); enzyme: Probable glycerol-3-phosphate acyltransferase, mitochondrial (acl-6)
3. Stearoyl-CoA + LPA(16:0/0:0) => Coenzyme A + PA(16:0/18:0); enzyme: Putative 1-acyl-sn-glycerol-3-phosphate acyltransferase acl-1 (acl-1)
4. Transport: PA(16:0/18:0) [Mitochondrial Outer Membrane] => PA(16:0/18:0) [Mitochondrial Inner Membrane]
5. Cytidine triphosphate + PA(16:0/18:0) => CDP-DG(16:0/18:0) + Pyrophosphate; enzyme: Phosphatidate cytidylyltransferase (cdgs-1); EC 2.7.7.41
6. CDP-DG(16:0/18:0) + Glycerol 3-phosphate => Cytidine monophosphate + PGP(16:0/18:0); enzyme: CDP-diacylglycerol--glycerol-3-phosphate 3-phosphatidyltransferase (pgs-1); EC 2.7.8.5
7. Water + PGP(16:0/18:0) => PG(16:0/18:0) + Phosphate; enzyme: Uncharacterized protein (F13D11.3)
8. CDP-DG(18:0/18:2(9Z,12Z)) + PG(16:0/18:0) => Cytidine monophosphate + CL(16:0/18:0/18:0/18:2(9Z,12Z)); enzyme: Probable cardiolipin synthase (CMP-forming) (crls-1)

Linked pathways
Glycolysis via Dihydroxyacetone phosphate

Proteins
Probable glycerol-3-phosphate dehydrogenase 2 (gpdh-2, P34517); Probable cardiolipin synthase (CMP-forming) (crls-1, O01916); Uncharacterized protein (F13D11.3, Q19388); CDP-diacylglycerol--glycerol-3-phosphate 3-phosphatidyltransferase (pgs-1, Q9BL79); Phosphatidate cytidylyltransferase (cdgs-1, P53439); Putative 1-acyl-sn-glycerol-3-phosphate acyltransferase acl-1 (acl-1, Q93841); Probable glycerol-3-phosphate acyltransferase, mitochondrial (acl-6, Q22949)

Metabolites
CDP-DG(16:0/18:0); CDP-DG(18:0/18:2(9Z,12Z)); CL(16:0/18:0/18:0/18:2(9Z,12Z)); Coenzyme A; Cytidine monophosphate; Cytidine triphosphate; Dihydroxyacetone phosphate; Glycerol 3-phosphate; Hydrogen Ion; LPA(16:0/0:0); NAD; NADH; PA(16:0/18:0); PG(16:0/18:0); PGP(16:0/18:0); Palmityl-CoA; Phosphate; Pyrophosphate; Stearoyl-CoA; Water